EMBL GEMs Mesorhizobium ciceri ca181: Glyoxylate Metabolism
Organism: Mesorhizobium ciceri ca181
3 reactions and 4 genes.
The model file names no subsystems; reactions are grouped by the subsystem or pathway that their identifiers have in BiGG, VMH, KEGG or MetaCyc, so a group may be only a fragment of its pathway.

- 2 Glyoxylate + H+ -> 2-Hydroxy-3-oxopropanoate + CO2 in the cytosol. Glyoxalate carboligase (EC 4.1.1.47), encoded by WP_029352140.1.
- Glyoxylate + H+ + NADH -> Glycolate + NAD+ in the cytosol. Glycolate dehydrogenase (NAD) (EC 1.1.1.79), encoded by WP_029348297.1 or WP_029351627.1 or WP_029352602.1.
- Glyoxylate + H+ + NADPH -> Glycolate + NADP+ in the cytosol. Glycolate dehydrogenase (NADP) (EC 1.1.1.79), encoded by WP_029348297.1 or WP_029352602.1.

Genes: WP_029352140.1, WP_029348297.1, WP_029351627.1, WP_029352602.1